Histidine metabolism in Pediococcus acidilactici ZPA017
Subsystem of EMBL GEMs Pediococcus acidilactici ZPA017, a genome-scale metabolic model of Pediococcus acidilactici ZPA017. It holds 3 reactions and 2 genes.
The model file names no subsystems; reactions are grouped by the subsystem or pathway that their identifiers have in BiGG, VMH, KEGG or MetaCyc, so a group may be only a fragment of its pathway.

reaction | equation | compartment | EC | gene rule | PMID
ALLTAHr: Allantoate amidinohydrolase  reversible | Allantoate + H2O ⇌ (-)-Ureidoglycolate + Urea | cytosol | 3.5.3.4 | WP_070366171.1 | -
NFORGLUAH: N-Formyl-L-glutamate amidohydrolase | H2O + N-Formyl-L-glutamate → Formate + L-Glutamate + 2 H+ | cytosol | 3.5.1.68 | - | -
PRPPS: Phosphoribosylpyrophosphate synthetase | ATP + Alpha-D-Ribose 5-phosphate ⇌ AMP + H+ + 5-Phospho-alpha-D-ribose 1-diphosphate | cytosol | 2.7.6.1 | I6H64_RS07475 | -